One subsystem of AGORA2 Salmonella enterica subsp enterica serovar Agona str 04 O 05, a genome-scale metabolic model of Salmonella enterica subsp enterica serovar Agona str 04 O 05, version 2.01: 20 reactions and 27 genes.

- N-acetylneuraminate => N-acetyl-D-mannosamine + Pyruvate in the cytosol. N-Acetylneuraminate lyase (EC 4.1.3.3), encoded by (WP_001029668.1 or SA04_RS12465) or (WP_001029668.1 or SA04_RS12465).
- N-acetyl-D-mannosamine + ATP => N-acetyl-D-mannosamine 6-phosphate(2-) + ADP + H+ in the cytosol. N-Acetyl-D-Mannosamine Kinase (EC 2.7.1.60), encoded by WP_000208983.1 or SA04_RS12450.
- N-acetyl-D-mannosamine 6-phosphate(2-) <=> N-acetyl-D-glucosamine 6-phosphate(2-) in the cytosol. N-acetylmannosamine 6-phosphate epimerase (EC 5.1.3.9), no gene assigned.
- N-acetyl-D-glucosamine 6-phosphate(2-) <=> N-Acetyl-D-glucosamine 1-phosphate in the cytosol. Phosphoacetylglucosamine Mutase (EC 5.4.2.3), encoded by WP_000816454.1 or SA04_RS22710.
- N-Acetyl-D-glucosamine 1-phosphate + H+ + UTP => Diphosphate + UDP-N-acetyl-alpha-D-glucosamine(2-) in the cytosol. UDP-N-Acetylglucosamine Diphosphorylase (EC 2.7.7.23), encoded by 1265657.3.3747_5_4.peg.
- UDP-N-acetyl-alpha-D-glucosamine(2-) <=> UDP-N-acetyl-D-mannosamine in the cytosol. UDP-N-acetylglucosamine 2-epimerase (EC 5.1.3.14), encoded by SA04_RS11750.
- H2O + 2 NAD+ + UDP-N-acetyl-D-mannosamine => 3 H+ + 2 NADH + UDP-N-acetyl-D-mannosaminouronate in the cytosol. UDP-N-acetyl-D-mannosamine oxidoreductase (EC 1.1.1.336), encoded by SA04_RS11755 or WP_000011233.1.
- H2O + UDP-N-acetyl-alpha-D-glucosamine(2-) <=> N-acetyl-D-mannosamine + H+ + UDP in the cytosol. UDP-N-acetyl-D-glucosamine 2-epimerase (Hydrolysis) (EC 3.2.1.183, 5.1.3.14, 5.1.3.7), encoded by SA04_RS11750.
- N-acetyl-D-mannosamine + phosphate <=> N-acetyl-D-mannosamine 6-phosphate(2-) + H2O in the cytosol. N-Acetyl-D-mannosamine 6-phosphate hydrolase, encoded by WP_000830109.1.
- UDP-N-acetyl-alpha-D-glucosamine(2-) <=> UDP-N-acetyl-D-galactosamine(2-) in the cytosol. UDP-N-Acetylglucosamine 4-Epimerase (EC 5.1.3.7), encoded by SA04_RS25670 or (SA04_RS19070 or WP_001265467.1 or SA04_RS25670).
- (R)-3-Hydroxytetradecanoyl-[acyl-carrier protein] + UDP-N-acetyl-alpha-D-glucosamine(2-) <=> acyl carrier protein + UDP-3-O-(3-hydroxytetradecanoyl)-N-acetylglucosamine in the cytosol. UDP-N-acetylglucosamine acyltransferase (EC 2.3.1.129), encoded by WP_000565950.1 or SA04_RS26465.
- Phosphoenolpyruvate + UDP-N-acetyl-alpha-D-glucosamine(2-) <=> phosphate + UDP-N-acetyl-3-O-(1-carboxyvinyl)-D-glucosamine in the cytosol. UDP-N-acetylglucosamine 1-carboxyvinyltransferase (EC 2.5.1.7), encoded by SA04_RS12305 or WP_000357288.1.
- N-acetyl-D-glucosamine 6-phosphate(2-) + H2O => Acetate + D-Glucosamine 6-phosphate in the cytosol. N-Acetylglucosamine-6-Phosphate Deacetylase (EC 3.5.1.25), encoded by WP_000271186.1 or SA04_RS15280.
- D-Glucosamine 6-phosphate + H2O => D-Fructose 6-phosphate + Ammonium in the cytosol. Glucosamine-6-Phosphate Deaminase (EC 3.5.99.6), encoded by WP_001237059.1 or SA04_RS15275.
- D-Fructose 6-phosphate + L-glutamine => D-Glucosamine 6-phosphate + L-glutamate in the cytosol. Glutamine-Fructose-6-Phosphate Transaminase (EC 2.6.1.16), encoded by 1265657.3.3746.peg.
- N,N-diacetylchitobiose + H2O <=> 2 N-acetyl-D-glucosamine in the cytosol. Hexosaminidase (EC 3.2.1.52), encoded by WP_000529340.1.
- N-acetyl-D-glucosamine + ATP => N-acetyl-D-glucosamine 6-phosphate(2-) + ADP + H+ in the cytosol. N-Acetylglucosamine Kinase (EC 2.7.1.59), no gene assigned.
- CDPglucose => CDP-4-dehydro-6-deoxy-D-glucose + H2O in the cytosol. CDPglucose 4,6-hydro-lyase (EC 4.2.1.45), encoded by SA04_RS19060 or (SA04_RS27115 or WP_031602974.1).
- UDP-glucosamine <=> UDP-galactosamine in the cytosol. UDPglucosamine 4-epimerase, encoded by SA04_RS25670 or SA04_RS19070 or WP_001265467.1.
- ATP + D-Glucosamine => ADP + D-Glucosamine 6-phosphate + H+ in the cytosol. Hexokinase (D-Glucosamine:ATP) (EC 2.7.1.1, 2.7.1.8), no gene assigned.

Subsystem: Aminosugar metabolism